Terpenoid backbone biosynthesis - Cyanobacterium endosymbiont of Epithemia turgida
KEGG pathway ceo00900
Organism: Cyanobacterium endosymbiont of Epithemia turgida (Prokaryotes > Bacteria > Cyanobacteriota > unclassified Cyanobacteria)
Projected from a reference pathway through KEGG orthologs, so not all of it need apply to this organism.
Class: Metabolism > Metabolism of terpenoids and polyketides

Terpenoids, also known as isoprenoids, are a large class of natural products consisting of isoprene (C5) units. There are two biosynthetic pathways, the mevalonate pathway and the non-mevalonate pathway or the MEP/DOXP pathway, for the terpenoid building blocks: isopentenyl diphosphate (IPP) and dimethylallyl diphosphate (DMAPP). The action of prenyltransferases then generates higher-order building blocks: geranyl diphosphate (GPP), farsenyl diphosphate (FPP), and geranylgeranyl diphosphate (GGPP), which are the precursors of monoterpenoids (C10), sesquiterpenoids (C15), and diterpenoids (C20), respectively. Condensation of these building blocks gives rise to the precursors of sterols (C30) and carotenoids (C40). The MEP/DOXP pathway is absent in higher animals and fungi, but in green plants the MEP/DOXP and mevalonate pathways co-exist in separate cellular compartments. The MEP/DOXP pathway, operating in the plastids, is responsible for the formation of essential oil monoterpenes and linalyl acetate, some sesquiterpenes, diterpenes, and carotenoids and phytol. The mevalonate pathway, operating in the cytosol, gives rise to triterpenes, sterols, and most sesquiterpenes.

C5 isoprenoid biosynthesis, non-mevalonate pathway (module M00096, partly present)
1) D-Glyceraldehyde 3-phosphate + Pyruvate <=> 1-Deoxy-D-xylulose 5-phosphate. Pyruvate + D-Glyceraldehyde 3-phosphate <=> 1-Deoxy-D-xylulose 5-phosphate + CO2 (R05636, EC 2.2.1.7). Catalysed by 1-deoxy-D-xylulose-5-phosphate synthase: dxs (ETSB_0096).
2) 1-Deoxy-D-xylulose 5-phosphate => 2-C-Methyl-D-erythritol 4-phosphate. 2-C-Methyl-D-erythritol 4-phosphate + NADP+ <=> 1-Deoxy-D-xylulose 5-phosphate + NADPH + H+ (R05688, EC 1.1.1.267). Catalysed by 1-deoxy-D-xylulose-5-phosphate reductoisomerase: dxr (ETSB_0882).
3) 2-C-Methyl-D-erythritol 4-phosphate => 4-(Cytidine 5'-diphospho)-2-C-methyl-D-erythritol. 2-C-Methyl-D-erythritol 4-phosphate + CTP <=> 4-(Cytidine 5'-diphospho)-2-C-methyl-D-erythritol + Diphosphate (R05633, EC 2.7.7.60). Catalysed by 2-C-methyl-D-erythritol 4-phosphate cytidylyltransferase: ispD (ETSB_0839).
4) 4-(Cytidine 5'-diphospho)-2-C-methyl-D-erythritol => 2-Phospho-4-(cytidine 5'-diphospho)-2-C-methyl-D-erythritol. 4-(Cytidine 5'-diphospho)-2-C-methyl-D-erythritol + ATP <=> 2-Phospho-4-(cytidine 5'-diphospho)-2-C-methyl-D-erythritol + ADP (R05634, EC 2.7.1.148). Catalysed by 4-diphosphocytidyl-2-C-methyl-D-erythritol kinase: ispE (ETSB_0718).
5) 2-Phospho-4-(cytidine 5'-diphospho)-2-C-methyl-D-erythritol => 2-C-Methyl-D-erythritol 2,4-cyclodiphosphate. 2-Phospho-4-(cytidine 5'-diphospho)-2-C-methyl-D-erythritol <=> 2-C-Methyl-D-erythritol 2,4-cyclodiphosphate + CMP (R05637, EC 4.6.1.12). Catalysed by 2-C-methyl-D-erythritol 2,4-cyclodiphosphate synthase: ispF (ETSB_0890).
6) 2-C-Methyl-D-erythritol 2,4-cyclodiphosphate => 1-Hydroxy-2-methyl-2-butenyl 4-diphosphate. 2-C-Methyl-D-erythritol 2,4-cyclodiphosphate + 2 Reduced ferredoxin <=> 1-Hydroxy-2-methyl-2-butenyl 4-diphosphate + H2O + 2 Oxidized ferredoxin (R08689, EC 1.17.7.1). Catalysed by (E)-4-hydroxy-3-methylbut-2-enyl-diphosphate synthase: ispG (ETSB_0396). Alternatively: 1-Hydroxy-2-methyl-2-butenyl 4-diphosphate + H2O + Oxidized flavodoxin <=> 2-C-Methyl-D-erythritol 2,4-cyclodiphosphate + Reduced flavodoxin (R10859, EC 1.17.7.3). Catalysed by (E)-4-hydroxy-3-methylbut-2-enyl-diphosphate synthase: ispG.
7) 1-Hydroxy-2-methyl-2-butenyl 4-diphosphate => Isopentenyl diphosphate. 1-Hydroxy-2-methyl-2-butenyl 4-diphosphate + 2 Reduced ferredoxin + 2 H+ <=> Isopentenyl diphosphate + 2 Oxidized ferredoxin + H2O (R05884, EC 1.17.7.4). Catalysed by 4-hydroxy-3-methylbut-2-en-1-yl diphosphate reductase: ETSB_1302.
8) Isopentenyl diphosphate <=> Dimethylallyl diphosphate. Reaction R01123. No gene is listed for this step.

C10-C20 isoprenoid biosynthesis, bacteria (module M00364, partly present)
1) Dimethylallyl diphosphate + Isopentenyl diphosphate => Geranyl diphosphate. Dimethylallyl diphosphate + Isopentenyl diphosphate <=> Diphosphate + Geranyl diphosphate (R01658, EC 2.5.1.1). Catalysed by geranylgeranyl diphosphate synthase, type II: crtE (ETSB_0687).
2) Geranyl diphosphate + Isopentenyl diphosphate => trans,trans-Farnesyl diphosphate. Geranyl diphosphate + Isopentenyl diphosphate <=> Diphosphate + trans,trans-Farnesyl diphosphate (R02003, EC 2.5.1.10). Catalysed by geranylgeranyl diphosphate synthase, type II: crtE.
3) trans,trans-Farnesyl diphosphate + Isopentenyl diphosphate => Geranylgeranyl diphosphate. trans,trans-Farnesyl diphosphate + Isopentenyl diphosphate <=> Diphosphate + Geranylgeranyl diphosphate (R02061, EC 2.5.1.29). Catalysed by geranylgeranyl diphosphate synthase, type II: crtE.

Further reactions
  trans-Anhydromevalonate 5-phosphate => Isopentenyl phosphate. trans-Anhydromevalonate 5-phosphate <=> Isopentenyl phosphate + CO2 (R12895, EC 4.1.1.126). Catalysed by flavin prenyltransferase: ETSB_0387.
  1-Hydroxy-2-methyl-2-butenyl 4-diphosphate => Dimethylallyl diphosphate. Dimethylallyl diphosphate + 2 Oxidized ferredoxin + H2O <=> 1-Hydroxy-2-methyl-2-butenyl 4-diphosphate + 2 Reduced ferredoxin + 2 H+ (R08210, EC 1.17.7.4). Catalysed by 4-hydroxy-3-methylbut-2-en-1-yl diphosphate reductase: ETSB_1302.
  Geranyl diphosphate => all-trans-Nonaprenyl diphosphate. Geranyl diphosphate + 7 Isopentenyl diphosphate <=> all-trans-Nonaprenyl diphosphate + 7 Diphosphate (R09250, EC 2.5.1.84). Catalysed by all-trans-nonaprenyl-diphosphate synthase: sds (ETSB_0422).
  trans,trans-Farnesyl diphosphate => di-trans,poly-cis-Undecaprenyl diphosphate. trans,trans-Farnesyl diphosphate + 8 Isopentenyl diphosphate <=> di-trans,poly-cis-Undecaprenyl diphosphate + 8 Diphosphate (R06447, EC 2.5.1.31). Catalysed by undecaprenyl diphosphate synthase: uppS (ETSB_1500).
  Geranylgeranyl diphosphate => all-trans-Nonaprenyl diphosphate. Geranylgeranyl diphosphate + 5 Isopentenyl diphosphate <=> all-trans-Nonaprenyl diphosphate + 5 Diphosphate (R09251, EC 2.5.1.85). Catalysed by all-trans-nonaprenyl-diphosphate synthase: sds.
